Pathway: Novobiocin biosynthesis - Sphingopyxis sp. 113P3
KEGG pathway sphp00401
Organism: Sphingopyxis sp. 113P3 (Prokaryotes > Bacteria > Alphaproteobacteria > Sphingopyxis)
The steps and any description are KEGG's general ones. This genome's genes are matched to them by orthology.
Class: Metabolism > Biosynthesis of other secondary metabolites

[Reactions]
  L-Tyrosine <=> 3-(4-Hydroxyphenyl)pyruvate. L-Tyrosine + 2-Oxoglutarate <=> 3-(4-Hydroxyphenyl)pyruvate + L-Glutamate (R00734, EC 2.6.1.1, 2.6.1.9). Catalysed by aspartate aminotransferase: LH20_02160, LH20_14080; histidinol-phosphate aminotransferase: LH20_20760.
  Prephenate => 3-(4-Hydroxyphenyl)pyruvate. Prephenate + NAD+ <=> 3-(4-Hydroxyphenyl)pyruvate + CO2 + NADH + H+ (R01728, EC 1.3.1.12). Catalysed by cyclohexadieny/prephenate dehydrogenase: LH20_20755.
